N-acetyl-D-galactosamine degradation in an organism or community that the file does not name
Subsystem of output_orthofinder_from_HS (PaulineGHG/aucomana), a genome-scale metabolic model of an organism or community that the file does not name. It holds 3 reactions and 5 genes.

1. N-acetylglucosamine-6-phosphate deacetylase (3.5.1.80-RXN)
   H2O + N-acetyl-D-galactosamine 6-phosphate → D-galactosamine 6-phosphate + acetate  (cytosol)
   Genes: (ECIAI1_0655) or (ECIAI1_3285)

2. putative tagatose-6-phosphate kinase (TAGAKIN-RXN)
   D-tagatofuranose 6-phosphate + ATP → H+ + D-tagatofuranose 1,6-bisphosphate + ADP  (cytosol)
   Genes: ECIAI1_2169

3. D-tagatose-bisphosphate aldolase, class II, non-catalytic subunit (TAGAALDOL-RXN)
   D-tagatofuranose 1,6-bisphosphate → glycerone phosphate + D-glyceraldehyde 3-phosphate  (cytosol)
   Genes: (ECIAI1_3280) or (ECIAI1_3287)